GCF_000203855.3_ASM20385v3_genomic (zimmmermann-kogadeeva-group/GEMsembler): PWY-8086-GS
Organism: an organism or community that the file does not name
8 reactions and 13 genes.

1. (S)-Lactate:NAD+ oxidoreductase (rxn00499_c0), EC 1.1.1.27
   NAD + L-Lactate <-> H+ + Pyruvate + NADH  (cytosol)
   Genes: NC_004567.2_486429_485476 or NC_004567.2_999610_1000479

2. Pyruvate:carbon-dioxide ligase (ADP-forming) (rxn00250_c0), EC 6.4.1.1
   Pyruvate + ATP + H2CO3 -> Phosphate + H+ + ADP + Oxaloacetate  (cytosol)
   Genes: NC_004567.2_1930973_1927554

3. (S)-malate hydro-lyase (fumarate-forming) (rxn00799_c0), EC 4.2.1.2
   L-Malate <-> H2O + Fumarate  (cytosol)
   Genes: NC_004567.2_1009362_1010720 or NC_004567.2_2525216_2523858

4. fumarate reductase (rxn08527_c0), EC 1.3.5.1
   Fumarate + Menaquinol 8 -> Succinate + Menaquinone 8  (cytosol)
   Genes: NC_004567.2_3105707_3103419 or NC_004567.2_883954_885786 or NC_004567.2_54605_52809 or NC_004567.2_2432448_2431843 or NC_004567.2_2431825_2430719 or NC_004567.2_2890976_2890428 or NC_004567.2_1304252_1304854 or NC_004567.2_1305712_1307262

5. succinate dehydrogenase (menaquinol 7:0 proton) (rxn13706_c0), EC 1.3.5.1
   Fumarate [cytosol] + mql7 [extracellular space] <-> Succinate [cytosol] + Menaquinone 7 [extracellular space]
   Genes: NC_004567.2_3105707_3103419 or NC_004567.2_883954_885786 or NC_004567.2_54605_52809 or NC_004567.2_2432448_2431843 or NC_004567.2_2431825_2430719 or NC_004567.2_2890976_2890428 or NC_004567.2_1304252_1304854 or NC_004567.2_1305712_1307262

6. fumarate reductase (rxn08528_c0), EC 1.3.5.1
   Fumarate + 2-Demethylmenaquinol 8 -> Succinate + 2-Demethylmenaquinone 8  (cytosol)
   Genes: NC_004567.2_3105707_3103419 or NC_004567.2_883954_885786 or NC_004567.2_54605_52809 or NC_004567.2_2432448_2431843 or NC_004567.2_2431825_2430719 or NC_004567.2_2890976_2890428 or NC_004567.2_1304252_1304854 or NC_004567.2_1305712_1307262

7. succinate dehydrogenase (methylmenaquinol 7: 0proton) (rxn13707_c0), EC 1.3.5.1
   Fumarate [cytosol] + methymenaquinol 7 [extracellular space] -> Succinate [cytosol] + methylmenaquinone 7 [extracellular space]
   Genes: NC_004567.2_3105707_3103419 or NC_004567.2_883954_885786 or NC_004567.2_54605_52809 or NC_004567.2_2432448_2431843 or NC_004567.2_2431825_2430719 or NC_004567.2_2890976_2890428 or NC_004567.2_1304252_1304854 or NC_004567.2_1305712_1307262

8. 3-Mercaptolactate:NAD+ oxidoreductase (rxn02228_c0), EC 1.1.1.27
   NAD + 3-Mercaptolactate <-> H+ + NADH + Mercaptopyruvate  (cytosol)
   Genes: NC_004567.2_486429_485476 or NC_004567.2_999610_1000479

Genes: NC_004567.2_1930973_1927554, NC_004567.2_486429_485476, NC_004567.2_999610_1000479, NC_004567.2_1009362_1010720, NC_004567.2_2525216_2523858, NC_004567.2_3105707_3103419, NC_004567.2_883954_885786, NC_004567.2_54605_52809, NC_004567.2_2432448_2431843, NC_004567.2_2431825_2430719, NC_004567.2_2890976_2890428, NC_004567.2_1304252_1304854, NC_004567.2_1305712_1307262